P3_A7 (Mvgnu/glyclact): Glycerophospholipid metabolism
Organism: an organism or community that the file does not name
58 reactions and 5 genes.
The model file names no subsystems; reactions are grouped by the subsystem or pathway that their identifiers have in BiGG, VMH, KEGG or MetaCyc, so a group may be only a fragment of its pathway.

1. 2-acyl-glycerophospho-ethanolamine acyltransferase (n-C12:0) (2AGPEAT120)
   2-Acyl-sn-glycero-3-phosphoethanolamine (n-C12:0) + ATP + Dodecanoate (n-C12:0) => AMP + Phosphatidylethanolamine (didodecanoyl, n-C12:0) + Diphosphate  (cytosol)
   MetaNetX MNXR94757

2. 2-acyl-glycerophospho-ethanolamine acyltransferase (n-C16:1) (2AGPEAT161)
   2-Acyl-sn-glycero-3-phosphoethanolamine (n-C16:1) + ATP + Hexadecenoate (n-C16:1) => AMP + Phosphatidylethanolamine (dihexadec-9enoyl, n-C16:1) + Diphosphate  (cytosol)
   MetaNetX MNXR94761

3. 2-acyl-glycerophospho-glycerol acyltransferase (n-C12:0) (2AGPGAT120)
   2-Acyl-sn-glycero-3-phosphoglycerol (n-C12:0) + ATP + Dodecanoate (n-C12:0) => AMP + Phosphatidylglycerol (didodecanoyl, n-C12:0) + Diphosphate  (cytosol)
   MetaNetX MNXR94771

4. 2-acyl-glycerophospho-glycerol acyltransferase (n-C14:0) (2AGPGAT140)
   2-Acyl-sn-glycero-3-phosphoglycerol (n-C14:0) + ATP + Tetradecanoate (n-C14:0) => AMP + Phosphatidylglycerol (ditetradecanoyl, n-C14:0) + Diphosphate  (cytosol)
   MetaNetX MNXR94772

5. 2-acyl-glycerophospho-glycerol acyltransferase (n-C16:0) (2AGPGAT160)
   2-Acyl-sn-glycero-3-phosphoglycerol (n-C16:0) + ATP + Hexadecanoate (n-C16:0) => AMP + Phosphatidylglycerol (dihexadecanoyl, n-C16:0) + Diphosphate  (cytosol)
   MetaNetX MNXR94774

6. 2-acyl-glycerophospho-glycerol acyltransferase (n-C16:1) (2AGPGAT161)
   2-Acyl-sn-glycero-3-phosphoglycerol (n-C16:1) + ATP + Hexadecenoate (n-C16:1) => AMP + Phosphatidylglycerol (dihexadec-9-enoyl, n-C16:1) + Diphosphate  (cytosol)
   MetaNetX MNXR94775

7. 2-acyl-glycerophospho-glycerol acyltransferase (n-C18:0) (2AGPGAT180)
   2-Acyl-sn-glycero-3-phosphoglycerol (n-C18:0) + ATP + Octadecanoate (n-C18:0) => AMP + Phosphatidylglycerol (dioctadecanoyl, n-C18:0) + Diphosphate  (cytosol)
   MetaNetX MNXR94776

8. 2-acyl-glycerophospho-glycerol acyltransferase (n-C18:1) (2AGPGAT181)
   2-Acyl-sn-glycero-3-phosphoglycerol (n-C18:1) + ATP + Octadecenoate (n-C18:1) => AMP + Phosphatidylglycerol (dioctadec-11-enoyl, n-C18:1) + Diphosphate  (cytosol)
   MetaNetX MNXR94777

9. Aldose reductase (acetol) (ALR4x)
   Acetol cytosol + H+ + NADH => (R)-Propane-1,2-diol + NAD+  (cytosol)
   MetaNetX MNXR95790

10. Diacylglycerol kinase (n-C12:0) (DAGK120)
   1,2-Diacyl-sn-glycerol (didodecanoyl, n-C12:0) + ATP => ADP + H+ + 1,2-didodecanoyl-sn-glycerol 3-phosphate  (cytosol)
   MetaNetX MNXR97091

11. CDP-diacylglycerol synthetase (n-C12:0) (DASYN120), EC 2.7.7.41
   CTP + H+ + 1,2-didodecanoyl-sn-glycerol 3-phosphate => CDP-1,2-didodecanoylglycerol + Diphosphate  (cytosol)
   Genes: CINDAOLP_02257
   MetaNetX MNXR97154

12. CDP-Diacylglycerol pyrophostatase (n-C12:0) (CDAPPA120), EC 3.6.1.26
   CDP-1,2-didodecanoylglycerol + H2O => CMP + 2 H+ + 1,2-didodecanoyl-sn-glycerol 3-phosphate  (cytosol)
   MetaNetX MNXR96500

13. Diacylglycerol kinase (n-C14:0) (DAGK140)
   1,2-Diacyl-sn-glycerol (ditetradecanoyl, n-C14:0) + ATP => ADP + H+ + 1,2-ditetradecanoyl-sn-glycerol 3-phosphate  (cytosol)
   MetaNetX MNXR97092

14. CDP-diacylglycerol synthetase (n-C14:0) (DASYN140), EC 2.7.7.41
   CTP + H+ + 1,2-ditetradecanoyl-sn-glycerol 3-phosphate => CDP-1,2-ditetradecanoylglycerol + Diphosphate  (cytosol)
   Genes: CINDAOLP_02257
   MetaNetX MNXR97155

15. CDP-Diacylglycerol pyrophostatase (n-C14:0) (CDAPPA140), EC 3.6.1.26
   CDP-1,2-ditetradecanoylglycerol + H2O => CMP + 2 H+ + 1,2-ditetradecanoyl-sn-glycerol 3-phosphate  (cytosol)
   MetaNetX MNXR96501

16. Diacylglycerol kinase (n-C14:1) (DAGK141)
   1,2-Diacyl-sn-glycerol (ditetradec-7-enoyl, n-C14:1) + ATP => ADP + H+ + 1,2-ditetradec-7-enoyl-sn-glycerol 3-phosphate  (cytosol)
   MetaNetX MNXR97093

17. Diacylglycerol kinase (n-C16:0) (DAGK160), EC 2.7.1.107
   1,2-Diacyl-sn-glycerol (dihexadecanoyl, n-C16:0) + ATP => ADP + H+ + 1,2-dihexadecanoyl-sn-glycerol 3-phosphate  (cytosol)
   MetaNetX MNXR97094

18. CDP-diacylglycerol synthetase (n-C16:0) (DASYN160), EC 2.7.7.41
   CTP + H+ + 1,2-dihexadecanoyl-sn-glycerol 3-phosphate => CDP-1,2-dihexadecanoylglycerol + Diphosphate  (cytosol)
   Genes: CINDAOLP_02257
   MetaNetX MNXR97157

19. CDPPT160
   CDP-1,2-dihexadecanoylglycerol + Myo-Inositol => CMP + H+ + Phosphatidyl 1D myo inositol  (cytosol)
   MetaNetX MNXR96560

20. Diacylglycerol kinase (n-C16:1) (DAGK161)
   1,2-Diacyl-sn-glycerol (dihexadec-9-enoyl, n-C16:1) + ATP => ADP + H+ + 1,2-dihexadec-9-enoyl-sn-glycerol 3-phosphate  (cytosol)
   MetaNetX MNXR97097

21. CDP-diacylglycerol synthetase (n-C16:1) (DASYN161), EC 2.7.7.41
   CTP + H+ + 1,2-dihexadec-9-enoyl-sn-glycerol 3-phosphate => CDP-1,2-dihexadec-9-enoylglycerol + Diphosphate  (cytosol)
   Genes: CINDAOLP_02257
   MetaNetX MNXR97159

22. CDP-Diacylglycerol pyrophostatase (n-C16:1) (CDAPPA161), EC 3.6.1.26
   CDP-1,2-dihexadec-9-enoylglycerol + H2O => CMP + 2 H+ + 1,2-dihexadec-9-enoyl-sn-glycerol 3-phosphate  (cytosol)
   MetaNetX MNXR96505

23. Diacylglycerol kinase (n-C18:0) (DAGK180)
   1,2-Diacyl-sn-glycerol (dioctadecanoyl, n-C18:0) + ATP => ADP + H+ + 1,2-dioctadecanoyl-sn-glycerol 3-phosphate  (cytosol)
   MetaNetX MNXR97098

24. CDP-diacylglycerol synthetase (n-C18:0) (DASYN180), EC 2.7.7.41
   CTP + H+ + 1,2-dioctadecanoyl-sn-glycerol 3-phosphate => CDP-1,2-dioctadecanoylglycerol + Diphosphate  (cytosol)
   Genes: CINDAOLP_02257
   MetaNetX MNXR97160

25. CDP-Diacylglycerol pyrophostatase (n-C18:0) (CDAPPA180), EC 3.6.1.26
   CDP-1,2-dioctadecanoylglycerol + H2O => CMP + 2 H+ + 1,2-dioctadecanoyl-sn-glycerol 3-phosphate  (cytosol)
   MetaNetX MNXR96506

26. Diacylglycerol kinase (n-C18:1) (DAGK181)
   1,2-Diacyl-sn-glycerol (dioctadec-11-enoyl, n-C18:1) + ATP => ADP + H+ + 1,2-dioctadec-11-enoyl-sn-glycerol 3-phosphate  (cytosol)
   MetaNetX MNXR97100

27. CDP-diacylglycerol synthetase (n-C18:1) (DASYN181), EC 2.7.7.41
   CTP + H+ + 1,2-dioctadec-11-enoyl-sn-glycerol 3-phosphate => CDP-1,2-dioctadec-11-enoylglycerol + Diphosphate  (cytosol)
   Genes: CINDAOLP_02257
   MetaNetX MNXR97161

28. CDP-Diacylglycerol pyrophostatase (n-C18:1) (CDAPPA181), EC 3.6.1.26
   CDP-1,2-dioctadec-11-enoylglycerol + H2O => CMP + 2 H+ + 1,2-dioctadec-11-enoyl-sn-glycerol 3-phosphate  (cytosol)
   MetaNetX MNXR96507

29. Glycerophosphodiester phosphodiesterase (Glycerophosphocholine) (GPDDA1), EC 3.1.4.2, 3.1.4.46
   Sn-Glycero-3-phosphocholine + H2O => Choline + Glycerol 3-phosphate + H+  (cytosol)
   Genes: CINDAOLP_00376 or CINDAOLP_02343
   Rhea 16061, 16062; KEGG R01030; MetaNetX MNXR100410

30. Glycerol-3-phosphate acyltransferase (C14:1) (G3PAT141), EC 2.3.1.15
   Glycerol 3-phosphate + Cis-tetradec-7-enoyl-[acyl-carrier protein] (n-C14:1) => 1-tetradec-7-enoyl-sn-glycerol 3-phosphate + Acyl carrier protein  (cytosol)
   MetaNetX MNXR99856

31. 1-tetradec-7-enoyl-sn-glycerol 3-phosphate O-acyltransferase (n-C14:1) (AGPAT141), EC 2.3.1.51
   1-tetradec-7-enoyl-sn-glycerol 3-phosphate + Cis-tetradec-7-enoyl-[acyl-carrier protein] (n-C14:1) => Acyl carrier protein + 1,2-ditetradec-7-enoyl-sn-glycerol 3-phosphate  (cytosol)
   MetaNetX MNXR95560

32. Glycerol 3 phosphate dehydrogenase  NAD (G3PD1ir), EC 1.1.1.8, 1.1.1.94
   Dihydroxyacetone phosphate + H+ + NADH <=> Glycerol 3-phosphate + NAD+  (cytosol)
   Genes: CINDAOLP_01321
   Rhea 11092, 11093; KEGG R00842; MetaNetX MNXR99876

33. Glycerol 3 phosphate dehydrogenase  menaquinone 7 (G3PD4)
   Glycerol 3-phosphate + Menaquinone 7 => Dihydroxyacetone phosphate + Menaquinol 7  (cytosol)
   Genes: CINDAOLP_01660
   MetaNetX MNXR99879

34. Glycerophosphodiester phosphodiesterase (Glycerophosphoethanolamine) (GPDDA2), EC 3.1.4.2, 3.1.4.46
   Sn-Glycero-3-phosphoethanolamine + H2O => Ethanolamine + Glycerol 3-phosphate + H+  (cytosol)
   Genes: CINDAOLP_00376 or CINDAOLP_02343
   Rhea 29319, 29320; KEGG R01470; MetaNetX MNXR100411

35. Glycerophosphodiester phosphodiesterase (Glycerophosphoserine) (GPDDA3), EC 3.1.4.46
   Glycerophosphoserine + H2O => Glycerol 3-phosphate + H+ + L-Serine  (cytosol)
   Genes: CINDAOLP_00376 or CINDAOLP_02343
   Rhea 29875, 29876; MetaNetX MNXR100412

36. Glycerophosphodiester phosphodiesterase (Glycerophosphoglycerol) (GPDDA4), EC 3.1.4.46
   Glycerophosphoglycerol + H2O => Glycerol 3-phosphate + Glycerol + H+  (cytosol)
   Genes: CINDAOLP_00376 or CINDAOLP_02343
   MetaNetX MNXR100413

37. Glycerophosphodiester phosphodiesterase (Glycerophosphoinositol) (GPDDA5), EC 3.1.4.44
   Sn-Glycero-3-phospho-1-inositol + H2O => Glycerol 3-phosphate + H+ + Myo-Inositol  (cytosol)
   Genes: CINDAOLP_00376 or CINDAOLP_02343
   Rhea 16501, 16502; KEGG R01193; MetaNetX MNXR100414

38. Lysophospholipase L2 (2-acylglycerophosphotidate, n-C14:1) (LPLIPAL2A141), EC 3.1.1.5
   2-tetradec-7-enoyl-sn-glycerol 3-phosphate + H2O => Glycerol 3-phosphate + 2 H+ + Tetradecenoate (n-C14:1)  (cytosol)
   MetaNetX MNXR101164

39. 2-acyl-glycerophospho-ethanolamine acyltransferase (n-C14:1) (2AGPEAT141)
   2-Acyl-sn-glycero-3-phosphoethanolamine (n-C14:1) + ATP + Tetradecenoate (n-C14:1) => AMP + Phosphatidylethanolamine (ditetradec-7-enoyl, n-C14:1) + Diphosphate  (cytosol)
   MetaNetX MNXR94759

40. 2-acyl-glycerophospho-glycerol acyltransferase (n-C14:1) (2AGPGAT141)
   2-Acyl-sn-glycero-3-phosphoglycerol (n-C14:1) + ATP + Tetradecenoate (n-C14:1) => AMP + Phosphatidylglycerol (ditetradec-7-enoyl, n-C14:1) + Diphosphate  (cytosol)
   MetaNetX MNXR94773

41. Phosphatidate phosphatase (periplasmic, n-C12:0) (PAPA120pp)
   H2O + 1,2-didodecanoyl-sn-glycerol 3-phosphate => 1,2-Diacyl-sn-glycerol (didodecanoyl, n-C12:0) + Phosphate  (periplasm)
   MetaNetX MNXR102347

42. Phosphatidate phosphatase (periplasmic, n-C14:0) (PAPA140pp)
   H2O + 1,2-ditetradecanoyl-sn-glycerol 3-phosphate => 1,2-Diacyl-sn-glycerol (ditetradecanoyl, n-C14:0) + Phosphate  (periplasm)
   MetaNetX MNXR102348

43. Phosphatidate phosphatase (periplasmic, n-C14:1) (PAPA141pp)
   H2O + 1,2-ditetradec-7-enoyl-sn-glycerol 3-phosphate => 1,2-Diacyl-sn-glycerol (ditetradec-7-enoyl, n-C14:1) + Phosphate  (periplasm)
   MetaNetX MNXR102349

44. Phosphatidate phosphatase (periplasmic, n-C16:0) (PAPA160pp), EC 3.1.3.4
   H2O + 1,2-dihexadecanoyl-sn-glycerol 3-phosphate => 1,2-Diacyl-sn-glycerol (dihexadecanoyl, n-C16:0) + Phosphate  (periplasm)
   MetaNetX MNXR102350

45. Phosphatidate phosphatase (periplasmic, n-C16:1) (PAPA161pp)
   H2O + 1,2-dihexadec-9-enoyl-sn-glycerol 3-phosphate => 1,2-Diacyl-sn-glycerol (dihexadec-9-enoyl, n-C16:1) + Phosphate  (periplasm)
   MetaNetX MNXR102353

46. Phosphatidate phosphatase (periplasmic, n-C18:0) (PAPA180pp)
   H2O + 1,2-dioctadecanoyl-sn-glycerol 3-phosphate => 1,2-Diacyl-sn-glycerol (dioctadecanoyl, n-C18:0) + Phosphate  (periplasm)
   MetaNetX MNXR102354

47. Phosphatidate phosphatase (periplasmic, n-C18:1) (PAPA181pp)
   H2O + 1,2-dioctadec-11-enoyl-sn-glycerol 3-phosphate => 1,2-Diacyl-sn-glycerol (dioctadec-11-enoyl, n-C18:1) + Phosphate  (periplasm)
   MetaNetX MNXR102356

48. Phospholipase A1 (phosphatidate, n-C14:1) (periplasm) (PLIPA1A141pp), EC 3.1.1.32
   H2O + 1,2-ditetradec-7-enoyl-sn-glycerol 3-phosphate => 2-tetradec-7-enoyl-sn-glycerol 3-phosphate + Tetradecenoate (n-C14:1)  (periplasm)
   MetaNetX MNXR102969

49. Phospholipase A1 (phosphatidylethanolamine, n-C12:0) (periplasm) (PLIPA1E120pp)
   H2O + Phosphatidylethanolamine (didodecanoyl, n-C12:0) => 2-Acyl-sn-glycero-3-phosphoethanolamine (n-C12:0) + Dodecanoate (n-C12:0) + H+  (periplasm)
   MetaNetX MNXR102974

50. Phospholipase A1 (phosphatidylethanolamine, n-C14:1) (periplasm) (PLIPA1E141pp)
   H2O + Phosphatidylethanolamine (ditetradec-7-enoyl, n-C14:1) => 2-Acyl-sn-glycero-3-phosphoethanolamine (n-C14:1) + H+ + Tetradecenoate (n-C14:1)  (periplasm)
   MetaNetX MNXR102976

51. Phospholipase A1 (phosphatidylethanolamine, n-C16:1) (periplasm) (PLIPA1E161pp)
   H2O + Phosphatidylethanolamine (dihexadec-9enoyl, n-C16:1) => 2-Acyl-sn-glycero-3-phosphoethanolamine (n-C16:1) + H+ + Hexadecenoate (n-C16:1)  (periplasm)
   MetaNetX MNXR102978

52. Phospholipase A1 (phosphatidylglycerol, n-C12:0) (periplasm) (PLIPA1G120pp)
   H2O + Phosphatidylglycerol (didodecanoyl, n-C12:0) => 2-Acyl-sn-glycero-3-phosphoglycerol (n-C12:0) + Dodecanoate (n-C12:0) + H+  (periplasm)
   MetaNetX MNXR102981

53. Phospholipase A1 (phosphatidylglycerol, n-C14:0) (periplasm) (PLIPA1G140pp)
   H2O + Phosphatidylglycerol (ditetradecanoyl, n-C14:0) => 2-Acyl-sn-glycero-3-phosphoglycerol (n-C14:0) + H+ + Tetradecanoate (n-C14:0)  (periplasm)
   MetaNetX MNXR102982

54. Phospholipase A1 (phosphatidylglycerol, n-C14:1) (periplasm) (PLIPA1G141pp)
   H2O + Phosphatidylglycerol (ditetradec-7-enoyl, n-C14:1) => 2-Acyl-sn-glycero-3-phosphoglycerol (n-C14:1) + H+ + Tetradecenoate (n-C14:1)  (periplasm)
   MetaNetX MNXR102983

55. Phospholipase A1 (phosphatidylglycerol, n-C16:0) (periplasm) (PLIPA1G160pp)
   H2O + Phosphatidylglycerol (dihexadecanoyl, n-C16:0) => 2-Acyl-sn-glycero-3-phosphoglycerol (n-C16:0) + H+ + Hexadecanoate (n-C16:0)  (periplasm)
   MetaNetX MNXR102984

56. Phospholipase A1 (phosphatidylglycerol, n-C16:1) (periplasm) (PLIPA1G161pp)
   H2O + Phosphatidylglycerol (dihexadec-9-enoyl, n-C16:1) => 2-Acyl-sn-glycero-3-phosphoglycerol (n-C16:1) + H+ + Hexadecenoate (n-C16:1)  (periplasm)
   MetaNetX MNXR102985

57. Phospholipase A1 (phosphatidylglycerol, n-C18:0) (periplasm) (PLIPA1G180pp)
   H2O + Phosphatidylglycerol (dioctadecanoyl, n-C18:0) => 2-Acyl-sn-glycero-3-phosphoglycerol (n-C18:0) + H+ + Octadecanoate (n-C18:0)  (periplasm)
   MetaNetX MNXR102986

58. Phospholipase A1 (phosphatidylglycerol, n-C18:1) (periplasm) (PLIPA1G181pp)
   H2O + Phosphatidylglycerol (dioctadec-11-enoyl, n-C18:1) => 2-Acyl-sn-glycero-3-phosphoglycerol (n-C18:1) + H+ + Octadecenoate (n-C18:1)  (periplasm)
   MetaNetX MNXR102987